Cardiolipin Biosynthesis CL(16:1(9Z)/16:1(9Z)/22:6(4Z,7Z,10Z,13Z,16Z,19Z)/18:1(11Z)) (SMP0077794, PW078810)

Organism: Bos taurus
Category: Metabolic

Description:
Cardiolipin (CL) is an important component of the inner mitochondrial membrane where it constitutes about 20% of the total lipid composition. It is essential for the optimal function of numerous enzymes that are involved in mitochondrial energy metabolism. (Wikipedia) Cardiolipin biosynthesis occurs mainly in the mitochondria, but there also exists an alternative synthesis route for CDP-diacylglycerol that takes place in the endoplasmic reticulum. This second route may supplement this pathway. All membrane-localized enzymes are coloured dark green in the image. First, dihydroxyacetone phosphate (or glycerone phosphate) from glycolysis is used by the cytosolic enzyme glycerol-3-phosphate dehydrogenase [NAD(+)] to synthesize sn-glycerol 3-phosphate. Second, the mitochondrial outer membrane enzyme glycerol-3-phosphate acyltransferase esterifies an acyl-group to the sn-1 position of sn-glycerol 3-phosphate to form 1-acyl-sn-glycerol 3-phosphate (lysophosphatidic acid or LPA). Third, the enzyme 1-acyl-sn-glycerol-3-phosphate acyltransferase converts LPA into phosphatidic acid (PA or 1,2-diacyl-sn-glycerol 3-phosphate) by esterifying an acyl-group to the sn-2 position of the glycerol backbone. PA is then transferred to the inner mitochondrial membrane to continue cardiolipin synthesis. Fourth, magnesium-dependent phosphatidate cytidylyltransferase catalyzes the conversion of PA into CDP-diacylglycerol. Fifth, CDP-diacylglycerol--glycerol-3-phosphate 3-phosphatidyltransferase synthesizes phosphatidylglycerophosphate (PGP). Sixth, phosphatidylglycerophosphatase and protein-tyrosine phosphatase dephosphorylates PGP to form phosphatidylglycerol (PG). Last, cardiolipin synthase catalyzes the synthesis of cardiolipin by transferring a phosphatidyl group from a second CDP-diacylglycerol to PG. It requires a divalent metal cation cofactor.

Proteins:
Glycerol-3-phosphate dehydrogenase [NAD(+)], cytoplasmic (GPD1, Q5EA88); Phosphatidate cytidylyltransferase 2 (CDS2, A0JNC1); Dihydroxyacetone phosphate acyltransferase (GNPAT, A4IF87); CDP-diacylglycerol--glycerol-3-phosphate 3-phosphatidyltransferase, mitochondrial (PGS1, Q2KJ28); CRLS1 protein (CRLS1, A5PJS7); Protein tyrosine phosphatase, mitochondrial 1 (PTPMT1, Q2NKZ7); 1-acyl-sn-glycerol-3-phosphate acyltransferase delta (AGPAT4, Q5E9R2)

Metabolites:
CDP-DG(16:1(9Z)/16:1(9Z)); CDP-DG(22:6(4Z,7Z,10Z,13Z,16Z,19Z)/18:1(11Z)); CL(16:1(9Z)/16:1(9Z)/22:6(4Z,7Z,10Z,13Z,16Z,19Z)/18:1(11Z)); Coenzyme A; Cytidine monophosphate; Cytidine triphosphate; Dihydroxyacetone phosphate; Glycerol 3-phosphate; Hydrogen Ion; LPA(16:1(9Z)/0:0); NAD; NADH; PA(16:1(9Z)/16:1(9Z)); PG(16:1(9Z)/16:1(9Z)); PGP(16:1(9Z)/16:1(9Z)); Palmitoleyl-CoA; Phosphate; Pyrophosphate; Water

Steps:
1. NADH + Dihydroxyacetone phosphate + Hydrogen Ion => NAD + Glycerol 3-phosphate; catalysed by Glycerol-3-phosphate dehydrogenase [NAD(+)], cytoplasmic (GPD1)
2. Palmitoleyl-CoA + Glycerol 3-phosphate => Coenzyme A + LPA(16:1(9Z)/0:0); catalysed by Dihydroxyacetone phosphate acyltransferase (GNPAT)
3. LPA(16:1(9Z)/0:0) + Palmitoleyl-CoA => Coenzyme A + PA(16:1(9Z)/16:1(9Z)); catalysed by 1-acyl-sn-glycerol-3-phosphate acyltransferase delta (AGPAT4)
4. Transport: PA(16:1(9Z)/16:1(9Z)) [Mitochondrial Outer Membrane] => PA(16:1(9Z)/16:1(9Z)) [Mitochondrial Inner Membrane]
5. Cytidine triphosphate + PA(16:1(9Z)/16:1(9Z)) => CDP-DG(16:1(9Z)/16:1(9Z)) + Pyrophosphate; catalysed by Phosphatidate cytidylyltransferase 2 (CDS2); EC 2.7.7.41
6. CDP-DG(16:1(9Z)/16:1(9Z)) + Glycerol 3-phosphate => Cytidine monophosphate + PGP(16:1(9Z)/16:1(9Z)); catalysed by CDP-diacylglycerol--glycerol-3-phosphate 3-phosphatidyltransferase, mitochondrial (PGS1); EC 2.7.8.5
7. PGP(16:1(9Z)/16:1(9Z)) + Water => PG(16:1(9Z)/16:1(9Z)) + Phosphate; catalysed by Protein tyrosine phosphatase, mitochondrial 1 (PTPMT1)
8. CDP-DG(22:6(4Z,7Z,10Z,13Z,16Z,19Z)/18:1(11Z)) + PG(16:1(9Z)/16:1(9Z)) => Cytidine monophosphate + CL(16:1(9Z)/16:1(9Z)/22:6(4Z,7Z,10Z,13Z,16Z,19Z)/18:1(11Z)); catalysed by CRLS1 protein (CRLS1)

Linked pathways:
Glycolysis via Dihydroxyacetone phosphate